iexGF_MM_BT (opencobra/cobratoolbox): Lysine Metabolism
Organism: Bacteroides thetaiotaomicron VPI-5482
22 reactions and 37 genes.

1. 2-Oxoadipate:lipoamde 2-oxidoreductase(decarboxylating and acceptor-succinylating) (mitochondria)
   MM2oxoadp + MMcoa + MMnad -> MMco2 + MMglutcoa + MMnadh  (mitochondrion)
   Genes: 78920.1 or 18293.1 or (27402.1 and 13382.1) or 18293.2

2. histone-lysine N-methyltransferase, nuclear
   MMamet + MMpeplys -> MMahcys + MMNmelys  (nucleus)
   Genes: 239122.1 or 77683.1 or 110147.1 or 231051.1 or 67956.1 or 73251.1 or 64707.1 or 110147.2 or 208266.1 or 84505.1 or 231051.2 or 20937.1

3. histone-lysine N-methyltransferase, nuclear
   MMamet + MMNmelys -> MMahcys + MMNdmelys  (nucleus)
   Genes: 239122.1 or 77683.1 or 110147.1 or 231051.1 or 67956.1 or 73251.1 or 64707.1 or 110147.2 or 208266.1 or 84505.1 or 231051.2 or 20937.1

4. histone-lysine N-methyltransferase, nuclear
   MMamet + MMNdmelys -> MMahcys + MMNtmelys  (nucleus)
   Genes: 239122.1 or 77683.1 or 110147.1 or 231051.1 or 67956.1 or 73251.1 or 64707.1 or 110147.2 or 208266.1 or 84505.1 or 231051.2 or 20937.1

5. protein lysine peptidase (endoplasmic reticulum)
   MMh2o + MMNtmelys -> MMpepslys + MMtmlys  (endoplasmic reticulum)
   Genes: 56529.1 or 66624.1 or 66286.1 or 76687.1 or 69019.1

6. delta1-piperideine-2-carboxylate reductase, perixosomal
   MM1pipdn2c + MMh + MMnadh -> MMLpipecol + MMnad  (compartment x)

7. L-pipecolate oxidase, peroxisomal
   MMLpipecol + MMo2 -> MMh + MMh2o2 + MMthp2c  (compartment x)
   Genes: 19193.1

8. L-2-aminoadipate shuttle (cytosol/mitochondria)
   MML2aadp [cytosol] + MMakg [mitochondrion] <-> MMakg [cytosol] + MML2aadp [mitochondrion]
   Genes: 217593.1

9. 2-aminoadipate transaminase, irreversible
   MML2aadp + MMakg -> MM2oxoadp + MMglu-L  (cytosol)
   Genes: 23923.1 or 23923.2

10. 4-Trimethylammoniobutanoate,2-oxoglutarate:oxygen oxidoreductase (3-hydroxylating)
   MMo2 + MMakg + MM4tmeabutn -> MMco2 + MMcrn + MMsucc  (cytosol)
   Genes: 170442.1

11. Procollagen-lysine 1, 2-oxoglutarate 5-dioxygenase
   MMo2 + MMakg + MMpcollglys -> MMco2 + MMsucc + MMpcollg5hlys  (cytosol)
   Genes: 26432.1 or 18822.1 or 26432.2 or 26433.1

12. trimethyllysine dioxygenase
   MMo2 + MMakg + MMtmlys -> MMco2 + MMsucc + MM3htmelys  (cytosol)
   Genes: 192289.1

13. glycine hydroxymethyltransferase
   MMh + MM3htmelys -> MMgly + MM4tmeabut  (cytosol)
   Genes: 20425.1 or 20425.2

14. 4-trimethylaminobutyraldehyde dehydrogenase
   MMh2o + MMnad + MM4tmeabut -> 2 MMh + MMnadh + MM4tmeabutn  (cytosol)
   Genes: 56752.1

15. AAPSAS
   MMh2o + MMh + MMthp2c -> MML2aadp6sa  (cytosol)

16. L-aminoadipate-semialdehyde dehydrogenase (NADH)
   MMh2o + MMnad + MML2aadp6sa -> 2 MMh + MML2aadp + MMnadh  (cytosol)

17. L-aminoadipate-semialdehyde dehydrogenase (NADH), mitochondrial
   MMh2o + MMnad + MML2aadp6sa -> 2 MMh + MML2aadp + MMnadh  (mitochondrion)

18. glycine hydroxymethyltransferase, mitochondrial
   MMh + MM3htmelys -> MMgly + MM4tmeabut  (mitochondrion)
   Genes: 108037.1

19. saccharopine dehydrogenase (NADP, L-lysine forming), mitochondrial
   MMh + MMnadph + MMakg + MMlys-L -> MMh2o + MMnadp + MMsaccrp-L  (mitochondrion)
   Genes: 30956.1

20. saccharopine dehydrogenase (NAD, L-glutamate forming), mitochondrial
   MMh2o + MMnadp + MMsaccrp-L -> MMh + MMnadph + MMglu-L + MML2aadp6sa  (mitochondrion)
   Genes: 30956.1

21. L-lysine oxidase, peroxisomal
   MMo2 + MMh2o + MMlys-L -> MMh2o2 + MMnh4 + MM6a2ohxnt  (compartment x)

22. PPD2CSPp
   MM6a2ohxnt -> MM1pipdn2c + MMh2o  (compartment x)